Chlorocyclohexane and chlorobenzene degradation in Listeria monocytogenes serotype 4b str. 02-1103
Subsystem of 1196171.3 (emmamglass/PATHGENN), a genome-scale metabolic model of Listeria monocytogenes serotype 4b str. 02-1103. It holds 7 reactions and 4 genes.
The model file names no subsystems; reactions are grouped by the subsystem or pathway that their identifiers have in BiGG, VMH, KEGG or MetaCyc, so a group may be only a fragment of its pathway.
Gene identifiers with a prefix, such as chiz:HQ393_15120, appear to be sequence matches in KEGG and can belong to other species.

- trans-4-Carboxymethylenebut-2-en-4-olide + H2O ⇌ Maleylacetate + H+ in the cytosol. 4-carboxymethylenebut-2-en-4-olide lactonohydrolase (EC 3.1.1.45), encoded by chiz:HQ393_15120 or llu:AKJ09_01258.
- 4-Carboxymethylenebut-2-en-4-olide + H2O ⇌ H+ + Maleylacetate in the cytosol. 4-Carboxymethylenebut-2-en-4-olide lactonohydrolase (EC 3.1.1.45), encoded by chiz:HQ393_15120 or llu:AKJ09_01258.
- 2,5-Dichloro-carboxymethylenebut-2-en-4-olide + H2O → 2,5-Dichloro-4-oxohex-2-enedioate + H+ in the cytosol. 4-carboxymethylenebut-2-en-4-olide lactonohydrolase (EC 3.1.1.45), encoded by chiz:HQ393_15120 or llu:AKJ09_01258.
- 2,3,5-Trichlorodienelactone + H2O → 2,3,5-Trichloromaleylacetate + H+ in the cytosol. 2,3,5-trichlorodienelactone lactonohydrolase (EC 3.1.1.45), encoded by chiz:HQ393_15120 or llu:AKJ09_01258.
- Protoanemonin + H2O ⇌ cis-Acetylacrylate + H+ in the cytosol. Protoanemonin lactonohydrolase (EC 3.1.1.45), encoded by chiz:HQ393_15120 or llu:AKJ09_01258.
- 4-Chlorocatechol + O2 → 5-Chloro-2-hydroxymuconic semialdehyde + H+ in the cytosol. rxn03706 (EC 1.13.11.2), encoded by lmf:LMOf2365_0677.
- 2,6-Dichlorohydroquinone + H2O + O2 ⇌ 2-Chloromaleylacetate + 2 H+ + Cl- in the cytosol. 26DICHDIOX-RXN (EC 1.13.11.-), encoded by pig:EGT29_02090.